Generated from BioCyc Pathway/Genome Database (SystemsBioinformatics/pub-data): PWY-6151, PWY-I9
Organism: Lactiplantibacillus plantarum WCFS1
3 reactions and 1 gene.
The model file names no subsystems; reactions are grouped by the subsystem or pathway that their identifiers have in BiGG, VMH, KEGG or MetaCyc, so a group may be only a fragment of its pathway.

reaction | equation | compartment | EC | gene rule | PMID
RXN-7605 | S-adenosyl-L-methionine + a demethylated methyl donor => S-adenosyl-L-homocysteine + a methylated methyl donor + H+ | CCO-CYTOSOL | 2.1.1.- | - | -
ADENOSYLHOMOCYSTEINE-NUCLEOSIDASE-RXN: S-Adenosyl-L-homocysteine homocysteinylribohydrolase | S-adenosyl-L-homocysteine + H2O => S-ribosyl-L-homocysteine + adenine | CCO-CYTOSOL | 3.2.2.9 | - | -
RIBOSYLHOMOCYSTEINASE-RXN: S-(5-deoxy-D-ribos-5-yl)-L-homocysteine homocysteine-lyase | S-ribosyl-L-homocysteine => L-homocysteine + autoinducer 2 | CCO-CYTOSOL | 4.4.1.21 | lp_0774 | -